Pathway: Pentose phosphate pathway - Francisella tularensis subsp. holarctica PHIT-FT049
KEGG pathway fto00030
Organism: Francisella tularensis subsp. holarctica PHIT-FT049 (Prokaryotes > Bacteria > other Gammaproteobacteria > Francisella)
Derived from the reference map by orthology, which does not show that the pathway is active here.
Class: Metabolism > Carbohydrate metabolism

The pentose phosphate pathway is a process of glucose turnover that produces NADPH as reducing equivalents and pentoses as essential parts of nucleotides. There are two different phases in the pathway. One is irreversible oxidative phase in which glucose-6P is converted to ribulose-5P by oxidative decarboxylation, and NADPH is generated. The other is reversible non-oxidative phase in which phosphorylated sugars are interconverted to generate xylulose-5P, ribulose-5P, and ribose-5P. Phosphoribosyl pyrophosphate (PRPP) formed from ribose-5P is an activated compound used in the biosynthesis of histidine and purine/pyrimidine nucleotides. This pathway map also shows the Entner-Doudoroff pathway where 6-P-gluconate is dehydrated and then cleaved into pyruvate and glyceraldehyde-3P.

[Pentose phosphate pathway, non-oxidative phase, fructose-6P => ribose-5P (module M00007, complete in this genome)]
1) D-Fructose 6-phosphate + D-Glyceraldehyde 3-phosphate <=> D-Erythrose 4-phosphate + D-Xylulose 5-phosphate (R01067, EC 2.2.1.1). Catalysed by transketolase: X557_05935.
2) D-Erythrose 4-phosphate + D-Fructose 6-phosphate <=> Sedoheptulose 7-phosphate + D-Glyceraldehyde 3-phosphate. Sedoheptulose 7-phosphate + D-Glyceraldehyde 3-phosphate <=> D-Erythrose 4-phosphate + D-Fructose 6-phosphate (R08575, EC 2.2.1.2). Catalysed by transaldolase: X557_05740.
3) Sedoheptulose 7-phosphate + D-Glyceraldehyde 3-phosphate <=> D-Ribose 5-phosphate + D-Xylulose 5-phosphate (R01641, EC 2.2.1.1). Catalysed by transketolase: X557_05935.
4) D-Xylulose 5-phosphate <=> D-Ribulose 5-phosphate. D-Ribulose 5-phosphate <=> D-Xylulose 5-phosphate (R01529, EC 5.1.3.1). Catalysed by ribulose-phosphate 3-epimerase: X557_07425.
5) D-Ribulose 5-phosphate <=> D-Ribose 5-phosphate. D-Ribose 5-phosphate <=> D-Ribulose 5-phosphate (R01056, EC 5.3.1.6). Catalysed by ribose 5-phosphate isomerase A: X557_03955.

[Pentose phosphate pathway (Pentose phosphate cycle) (module M00004, partly present)]
1) beta-D-Glucose 6-phosphate => D-Glucono-1,5-lactone 6-phosphate. Reaction R02736 or R10907. No gene is listed for this step.
2) D-Glucono-1,5-lactone 6-phosphate => 6-Phospho-D-gluconate. Reaction R02035. No gene is listed for this step.
3) 6-Phospho-D-gluconate => D-Ribulose 5-phosphate. Reaction R01528 or R10221. No gene is listed for this step.
4) D-Ribulose 5-phosphate <=> D-Xylulose 5-phosphate. Reaction R01529 (X557_07425), as in step 4 of module M00007.
5) From the product of step 3: D-Ribulose 5-phosphate <=> D-Ribose 5-phosphate. Reaction R01056 (X557_03955), as in step 5 of module M00007.
6) D-Ribose 5-phosphate + D-Xylulose 5-phosphate <=> Sedoheptulose 7-phosphate + D-Glyceraldehyde 3-phosphate. Reaction R01641 (X557_05935), as in step 3 of module M00007.
7) Sedoheptulose 7-phosphate + D-Glyceraldehyde 3-phosphate <=> D-Erythrose 4-phosphate + D-Fructose 6-phosphate. Reaction R08575 (X557_05740), as in step 2 of module M00007.
8) D-Erythrose 4-phosphate + D-Xylulose 5-phosphate <=> D-Fructose 6-phosphate + D-Glyceraldehyde 3-phosphate. Reaction R01067 (X557_05935), as in step 1 of module M00007.
9) D-Fructose 6-phosphate <=> alpha-D-Glucose 6-phosphate. alpha-D-Glucose 6-phosphate <=> D-Fructose 6-phosphate (R13199, EC 5.3.1.9). Catalysed by glucose-6-phosphate isomerase: pgi (X557_07620).
10) alpha-D-Glucose 6-phosphate <=> beta-D-Glucose 6-phosphate (R02739, EC 5.3.1.9). Catalysed by glucose-6-phosphate isomerase: pgi.

[Further reactions]
* D-Fructose 1,6-bisphosphate <=> D-Glyceraldehyde 3-phosphate. D-Fructose 1,6-bisphosphate <=> Glycerone phosphate + D-Glyceraldehyde 3-phosphate (R01068, EC 4.1.2.13). Catalysed by fructose-bisphosphate aldolase, class II: X557_05955.
* D-Ribose 5-phosphate <=> 5-Phospho-alpha-D-ribose 1-diphosphate. ATP + D-Ribose 5-phosphate <=> AMP + 5-Phospho-alpha-D-ribose 1-diphosphate (R01049, EC 2.7.6.1). Catalysed by ribose-phosphate pyrophosphokinase: X557_04960.
* D-Fructose 1,6-bisphosphate => D-Fructose 6-phosphate. D-Fructose 1,6-bisphosphate + H2O <=> D-Fructose 6-phosphate + Orthophosphate (R00762, EC 3.1.3.11). Catalysed by fructose-1,6-bisphosphatase II: glpX (X557_08745).
* alpha-D-Glucose 6-phosphate <=> beta-D-Fructose 6-phosphate (R02740, EC 5.3.1.9). Catalysed by glucose-6-phosphate isomerase: pgi.
* alpha-D-Ribose 1-phosphate <=> D-Ribose 5-phosphate (R01057, EC 5.4.2.2). Catalysed by phosphoglucomutase: X557_02605.
* 2-Deoxy-D-ribose 5-phosphate <=> D-Glyceraldehyde 3-phosphate. 2-Deoxy-D-ribose 5-phosphate <=> D-Glyceraldehyde 3-phosphate + Acetaldehyde (R01066, EC 4.1.2.4). Catalysed by deoxyribose-phosphate aldolase: X557_08555.

[Compounds on the reference map, across all species]
Pyruvate; D-Glucose; D-Fructose 6-phosphate; D-Ribose 5-phosphate; D-Glyceraldehyde 3-phosphate; 5-Phospho-alpha-D-ribose 1-diphosphate; D-Ribose; 3-Phospho-D-glycerate; D-Glucono-1,5-lactone; D-Ribulose 5-phosphate; 2-Dehydro-3-deoxy-D-gluconate; beta-D-Glucose; D-Xylulose 5-phosphate; D-Gluconic acid; D-Glycerate; D-Erythrose 4-phosphate; 6-Phospho-D-gluconate; D-Fructose 1,6-bisphosphate; D-Glyceraldehyde; alpha-D-Ribose 1-phosphate; 2-Phospho-D-glycerate; alpha-D-Glucose 6-phosphate; 2-Deoxy-D-ribose 1-phosphate; 2-Deoxy-D-ribose 5-phosphate; D-Ribose 1,5-bisphosphate; beta-D-Glucose 6-phosphate; D-Ribulose 1,5-bisphosphate; 6-Phospho-2-dehydro-D-gluconate; D-Glucono-1,5-lactone 6-phosphate; Deoxyribose; Sedoheptulose; 2-Amino-2-deoxy-D-gluconate; 2-Dehydro-3-deoxy-6-phospho-D-gluconate; Sedoheptulose 7-phosphate; D-arabino-Hex-3-ulose 6-phosphate; 2-Keto-D-gluconic acid; D-Glucosaminate-6-phosphate

[Modules complete in this genome]
* PRPP biosynthesis, ribose-5P => PRPP (M00005)
* Pentose phosphate pathway, non-oxidative phase, fructose-6P => ribose-5P (M00007)

[Related pathways]
* Glycolysis / Gluconeogenesis; Pentose and glucuronate interconversions; Galactose metabolism; Purine metabolism; Pyrimidine metabolism; Glyoxylate and dicarboxylate metabolism; Vitamin B6 metabolism
